N-glycan metabolism in Homo sapiens (part 2 of 2)
Subsystem of ecModel (SysBioChalmers/EnzymeConstrained_humanModels), a genome-scale metabolic model of Homo sapiens. It holds 189 reactions and 62 genes.

95. (No2)
   7.5075e-05 prot_Q9UKM7 [extracellular] + pmet_HMR_7314 [Golgi apparatus] => (alpha-D-mannosyl)6-beta-D-mannosyl-diacetylchitobiosyl-L-asparagine (protein) (C) [Golgi apparatus] + mannose [Golgi apparatus]
   Genes: MAN1B1

96. (No3)
   7.5075e-05 prot_O60476 [extracellular] + pmet_HMR_7314 [Golgi apparatus] => (alpha-D-mannosyl)6-beta-D-mannosyl-diacetylchitobiosyl-L-asparagine (protein) (C) [Golgi apparatus] + mannose [Golgi apparatus]
   Genes: MAN1A2

97. (No2)
   7.5075e-05 prot_Q9UKM7 [extracellular] + pmet_HMR_7309 [Golgi apparatus] => (alpha-D-mannosyl)7-beta-D-mannosyl-diacetylchitobiosyl-L-asparagine, isoform C (protein) [Golgi apparatus] + mannose [Golgi apparatus]
   Genes: MAN1B1

98. (No3)
   7.5075e-05 prot_O60476 [extracellular] + pmet_HMR_7309 [Golgi apparatus] => (alpha-D-mannosyl)7-beta-D-mannosyl-diacetylchitobiosyl-L-asparagine, isoform C (protein) [Golgi apparatus] + mannose [Golgi apparatus]
   Genes: MAN1A2

99. (arm)
   (alpha-D-mannosyl)7-beta-D-mannosyl-diacetylchitobiosyl-L-asparagine, isoform B (protein) + H2O => pmet_HMR_7311  (Golgi apparatus)
   Genes: MAN1A1 or MAN1B1 or MAN1A2

100. (No1)
   7.5075e-05 prot_P33908 [extracellular] + pmet_HMR_7311 [Golgi apparatus] => (alpha-D-mannosyl)6-beta-D-mannosyl-diacetylchitobiosyl-L-asparagine (protein) (B1) [Golgi apparatus] + mannose [Golgi apparatus]
   Genes: MAN1A1

101. (arm)
   (alpha-D-mannosyl)6-beta-D-mannosyl-diacetylchitobiosyl-L-asparagine (protein) (B1) + H2O => pmet_HMR_7316  (Golgi apparatus)
   Genes: MAN1A1 or MAN1B1 or MAN1A2

102. (No1)
   7.5075e-05 prot_P33908 [extracellular] + pmet_HMR_7316 [Golgi apparatus] => (alpha-D-mannosyl)5-beta-D-mannosyl-diacetylchitobiosyl-L-asparagine (protein) (B1) [Golgi apparatus] + mannose [Golgi apparatus]
   Genes: MAN1A1

103. (arm)
   (alpha-D-mannosyl)5-beta-D-mannosyl-diacetylchitobiosyl-L-asparagine (protein) (B1) + H2O => pmet_HMR_7321  (Golgi apparatus)
   Genes: MAN1A1 or MAN1B1 or MAN1A2

104. (No1)
   7.5075e-05 prot_P33908 [extracellular] + pmet_HMR_7321 [Golgi apparatus] => (alpha-D-mannosyl)4-beta-D-mannosyl-diacetylchitobiosyl-L-asparagine (protein) [Golgi apparatus] + mannose [Golgi apparatus]
   Genes: MAN1A1

105. (No2)
   7.5075e-05 prot_Q9UKM7 [extracellular] + pmet_HMR_7321 [Golgi apparatus] => (alpha-D-mannosyl)4-beta-D-mannosyl-diacetylchitobiosyl-L-asparagine (protein) [Golgi apparatus] + mannose [Golgi apparatus]
   Genes: MAN1B1

106. (No3)
   7.5075e-05 prot_O60476 [extracellular] + pmet_HMR_7321 [Golgi apparatus] => (alpha-D-mannosyl)4-beta-D-mannosyl-diacetylchitobiosyl-L-asparagine (protein) [Golgi apparatus] + mannose [Golgi apparatus]
   Genes: MAN1A2

107. (No2)
   7.5075e-05 prot_Q9UKM7 [extracellular] + pmet_HMR_7316 [Golgi apparatus] => (alpha-D-mannosyl)5-beta-D-mannosyl-diacetylchitobiosyl-L-asparagine (protein) (B1) [Golgi apparatus] + mannose [Golgi apparatus]
   Genes: MAN1B1

108. (No3)
   7.5075e-05 prot_O60476 [extracellular] + pmet_HMR_7316 [Golgi apparatus] => (alpha-D-mannosyl)5-beta-D-mannosyl-diacetylchitobiosyl-L-asparagine (protein) (B1) [Golgi apparatus] + mannose [Golgi apparatus]
   Genes: MAN1A2

109. (No2)
   7.5075e-05 prot_Q9UKM7 [extracellular] + pmet_HMR_7311 [Golgi apparatus] => (alpha-D-mannosyl)6-beta-D-mannosyl-diacetylchitobiosyl-L-asparagine (protein) (B1) [Golgi apparatus] + mannose [Golgi apparatus]
   Genes: MAN1B1

110. (No3)
   7.5075e-05 prot_O60476 [extracellular] + pmet_HMR_7311 [Golgi apparatus] => (alpha-D-mannosyl)6-beta-D-mannosyl-diacetylchitobiosyl-L-asparagine (protein) (B1) [Golgi apparatus] + mannose [Golgi apparatus]
   Genes: MAN1A2

111. (arm)
   (alpha-D-mannosyl)7-beta-D-mannosyl-diacetylchitobiosyl-L-asparagine, isoform B (protein) + H2O => pmet_HMR_7312  (Golgi apparatus)
   Genes: MAN1A1 or MAN1B1 or MAN1A2

112. (No1)
   7.5075e-05 prot_P33908 [extracellular] + pmet_HMR_7312 [Golgi apparatus] => (alpha-D-mannosyl)6-beta-D-mannosyl-diacetylchitobiosyl-L-asparagine (protein) (B2) [Golgi apparatus] + mannose [Golgi apparatus]
   Genes: MAN1A1

113. (arm)
   (alpha-D-mannosyl)6-beta-D-mannosyl-diacetylchitobiosyl-L-asparagine (protein) (B2) + H2O => pmet_HMR_7317  (Golgi apparatus)
   Genes: MAN1A1 or MAN1B1 or MAN1A2

114. (No1)
   7.5075e-05 prot_P33908 [extracellular] + pmet_HMR_7317 [Golgi apparatus] => (alpha-D-mannosyl)5-beta-D-mannosyl-diacetylchitobiosyl-L-asparagine (protein) (B1) [Golgi apparatus] + mannose [Golgi apparatus]
   Genes: MAN1A1

115. (No2)
   7.5075e-05 prot_Q9UKM7 [extracellular] + pmet_HMR_7317 [Golgi apparatus] => (alpha-D-mannosyl)5-beta-D-mannosyl-diacetylchitobiosyl-L-asparagine (protein) (B1) [Golgi apparatus] + mannose [Golgi apparatus]
   Genes: MAN1B1

116. (No3)
   7.5075e-05 prot_O60476 [extracellular] + pmet_HMR_7317 [Golgi apparatus] => (alpha-D-mannosyl)5-beta-D-mannosyl-diacetylchitobiosyl-L-asparagine (protein) (B1) [Golgi apparatus] + mannose [Golgi apparatus]
   Genes: MAN1A2

117. (arm)
   (alpha-D-mannosyl)6-beta-D-mannosyl-diacetylchitobiosyl-L-asparagine (protein) (B2) + H2O => pmet_HMR_7318  (Golgi apparatus)
   Genes: MAN1A1 or MAN1B1 or MAN1A2

118. (No1)
   7.5075e-05 prot_P33908 [extracellular] + pmet_HMR_7318 [Golgi apparatus] => (alpha-D-mannosyl)5-beta-D-mannosyl-diacetylchitobiosyl-L-asparagine (protein) (B2) [Golgi apparatus] + mannose [Golgi apparatus]
   Genes: MAN1A1

119. (arm)
   (alpha-D-mannosyl)5-beta-D-mannosyl-diacetylchitobiosyl-L-asparagine (protein) (B2) + H2O => pmet_HMR_7322  (Golgi apparatus)
   Genes: MAN1A1 or MAN1B1 or MAN1A2

120. (No1)
   7.5075e-05 prot_P33908 [extracellular] + pmet_HMR_7322 [Golgi apparatus] => (alpha-D-mannosyl)4-beta-D-mannosyl-diacetylchitobiosyl-L-asparagine (protein) [Golgi apparatus] + mannose [Golgi apparatus]
   Genes: MAN1A1

121. (No2)
   7.5075e-05 prot_Q9UKM7 [extracellular] + pmet_HMR_7322 [Golgi apparatus] => (alpha-D-mannosyl)4-beta-D-mannosyl-diacetylchitobiosyl-L-asparagine (protein) [Golgi apparatus] + mannose [Golgi apparatus]
   Genes: MAN1B1

122. (No3)
   7.5075e-05 prot_O60476 [extracellular] + pmet_HMR_7322 [Golgi apparatus] => (alpha-D-mannosyl)4-beta-D-mannosyl-diacetylchitobiosyl-L-asparagine (protein) [Golgi apparatus] + mannose [Golgi apparatus]
   Genes: MAN1A2

123. (No2)
   7.5075e-05 prot_Q9UKM7 [extracellular] + pmet_HMR_7318 [Golgi apparatus] => (alpha-D-mannosyl)5-beta-D-mannosyl-diacetylchitobiosyl-L-asparagine (protein) (B2) [Golgi apparatus] + mannose [Golgi apparatus]
   Genes: MAN1B1

124. (No3)
   7.5075e-05 prot_O60476 [extracellular] + pmet_HMR_7318 [Golgi apparatus] => (alpha-D-mannosyl)5-beta-D-mannosyl-diacetylchitobiosyl-L-asparagine (protein) (B2) [Golgi apparatus] + mannose [Golgi apparatus]
   Genes: MAN1A2

125. (No2)
   7.5075e-05 prot_Q9UKM7 [extracellular] + pmet_HMR_7312 [Golgi apparatus] => (alpha-D-mannosyl)6-beta-D-mannosyl-diacetylchitobiosyl-L-asparagine (protein) (B2) [Golgi apparatus] + mannose [Golgi apparatus]
   Genes: MAN1B1

126. (No3)
   7.5075e-05 prot_O60476 [extracellular] + pmet_HMR_7312 [Golgi apparatus] => (alpha-D-mannosyl)6-beta-D-mannosyl-diacetylchitobiosyl-L-asparagine (protein) (B2) [Golgi apparatus] + mannose [Golgi apparatus]
   Genes: MAN1A2

127. (arm)
   H2O + PA6 => pmet_HMR_7580  (extracellular)
   Genes: FUCA2 or FUCA1

128. (No1)
   pmet_HMR_7580 + 1.6244e-05 prot_Q9BTY2 => 6-deoxy-L-galactose + de-Fuc form of PA6  (extracellular)
   Genes: FUCA2

129. (No2)
   pmet_HMR_7580 + 1.6244e-05 prot_P04066 => 6-deoxy-L-galactose + de-Fuc form of PA6  (extracellular)
   Genes: FUCA1

130. (arm)
   H2O + PA6 => pmet_HMR_7582  (lysosome)
   Genes: FUCA2 or FUCA1

131. (No1)
   1.6244e-05 prot_Q9BTY2 [extracellular] + pmet_HMR_7582 [lysosome] => 6-deoxy-L-galactose [lysosome] + de-Fuc form of PA6 [lysosome]
   Genes: FUCA2

132. (No1)
   de-Fuc form of PA6 [lysosome] + H2O [lysosome] + 1.0684e-06 prot_P20933 [extracellular] => L-asparagine [lysosome] + de-Fuc form of PA6 (wo peptide linkage) [lysosome]
   Genes: AGA

133. (No1)
   de-Fuc form of PA6 (wo peptide linkage) [lysosome] + H2O [lysosome] + 0.00013175 prot_Q8NFI3 [extracellular] => de-Fuc, GlcNAc removed PA6 (wo peptide linkage) [lysosome] + N-acetylglucosamine [lysosome]
   Genes: ENGASE

134. (arm)
   de-Fuc, GlcNAc removed PA6 (wo peptide linkage) + 2 H2O => pmet_HMR_7576  (lysosome)
   Genes: CTSA or NEU3 or GLB1 or NEU1

135. (No1)
   pmet_HMR_7576 [lysosome] + 1.5632e-07 prot_P10619 [extracellular] => l2n2m2mn [lysosome] + 2 N-acetylneuraminate [lysosome]
   Genes: CTSA

136. (No1)
   2 H2O [lysosome] + l2n2m2mn [lysosome] + 1.5632e-07 prot_P16278 [extracellular] + 1.5632e-07 prot_P10619 [extracellular] + 1.5632e-07 prot_Q99519 [extracellular] + 1.5632e-07 prot_P34059 [extracellular] => 2 galactose [lysosome] + n2m2mn [lysosome]
   Genes: CTSA and GALNS and GLB1 and NEU1

137. (arm)
   2 H2O + n2m2mn => pmet_HMR_7578  (lysosome)
   Genes: HEXB or HEXD or HEXA

138. (No1)
   2.0032e-07 prot_P07686 [extracellular] + pmet_HMR_7578 [lysosome] => (alpha-D-mannosyl)2-beta-D-mannosyl-N-acetylglucosamine [lysosome] + 2 N-acetylglucosamine [lysosome]
   Genes: HEXB

139. (arm)
   (alpha-D-mannosyl)2-beta-D-mannosyl-N-acetylglucosamine + 2 H2O => pmet_HMR_7428  (lysosome)
   Genes: MAN2B2 or MAN2B1 or MAN2C1

140. (No1)
   pmet_HMR_7428 [lysosome] + 1.294e-05 prot_Q9Y2E5 [extracellular] => beta-1,4-mannose-N-acetylglucosamine [lysosome] + 2 mannose [lysosome]
   Genes: MAN2B2

141. (No1)
   beta-1,4-mannose-N-acetylglucosamine [lysosome] + H2O [lysosome] + 5.9186e-06 prot_O00462 [extracellular] => mannose [lysosome] + N-acetylglucosamine [lysosome]
   Genes: MANBA

142. (No2)
   pmet_HMR_7428 [lysosome] + 1.294e-05 prot_O00754 [extracellular] => beta-1,4-mannose-N-acetylglucosamine [lysosome] + 2 mannose [lysosome]
   Genes: MAN2B1

143. (No3)
   pmet_HMR_7428 [lysosome] + 1.294e-05 prot_Q9NTJ4 [extracellular] => beta-1,4-mannose-N-acetylglucosamine [lysosome] + 2 mannose [lysosome]
   Genes: MAN2C1

144. (No2)
   2.0032e-07 prot_Q8WVB3 [extracellular] + pmet_HMR_7578 [lysosome] => (alpha-D-mannosyl)2-beta-D-mannosyl-N-acetylglucosamine [lysosome] + 2 N-acetylglucosamine [lysosome]
   Genes: HEXD

145. (No3)
   2.0032e-07 prot_P06865 [extracellular] + pmet_HMR_7578 [lysosome] => (alpha-D-mannosyl)2-beta-D-mannosyl-N-acetylglucosamine [lysosome] + 2 N-acetylglucosamine [lysosome]
   Genes: HEXA

146. (No2)
   pmet_HMR_7576 [lysosome] + 1.2077e-05 prot_Q9UQ49 [extracellular] => l2n2m2mn [lysosome] + 2 N-acetylneuraminate [lysosome]
   Genes: NEU3

147. (No3)
   1.9069e-06 prot_P16278 [extracellular] + pmet_HMR_7576 [lysosome] => l2n2m2mn [lysosome] + 2 N-acetylneuraminate [lysosome]
   Genes: GLB1

148. (No4)
   pmet_HMR_7576 [lysosome] + 1.2077e-05 prot_Q99519 [extracellular] => l2n2m2mn [lysosome] + 2 N-acetylneuraminate [lysosome]
   Genes: NEU1

149. (No2)
   1.6244e-05 prot_P04066 [extracellular] + pmet_HMR_7582 [lysosome] => 6-deoxy-L-galactose [lysosome] + de-Fuc form of PA6 [lysosome]
   Genes: FUCA1

150. (No1)
   H2O [lysosome] + n2m2nmasn [lysosome] + 1.0684e-06 prot_P20933 [extracellular] => L-asparagine [lysosome] + n2m2nm [lysosome]
   Genes: AGA

151. (No1)
   H2O [lysosome] + n2m2nm [lysosome] + 0.00013175 prot_Q8NFI3 [extracellular] => n2m2nmn [lysosome] + N-acetylglucosamine [lysosome]
   Genes: ENGASE

152. (arm)
   3 H2O + n2m2nmn => pmet_HMR_7587  (lysosome)
   Genes: HEXB or HEXD or HEXA

153. (No1)
   2.0032e-07 prot_P07686 [extracellular] + pmet_HMR_7587 [lysosome] => (alpha-D-mannosyl)2-beta-D-mannosyl-N-acetylglucosamine [lysosome] + 3 N-acetylglucosamine [lysosome]
   Genes: HEXB

154. (No2)
   2.0032e-07 prot_Q8WVB3 [extracellular] + pmet_HMR_7587 [lysosome] => (alpha-D-mannosyl)2-beta-D-mannosyl-N-acetylglucosamine [lysosome] + 3 N-acetylglucosamine [lysosome]
   Genes: HEXD

155. (No3)
   2.0032e-07 prot_P06865 [extracellular] + pmet_HMR_7587 [lysosome] => (alpha-D-mannosyl)2-beta-D-mannosyl-N-acetylglucosamine [lysosome] + 3 N-acetylglucosamine [lysosome]
   Genes: HEXA

156. HMR 7255
   dehydrodolichol-diphosphate => dolichyl-diphosphate  (cytosol)

157. (No1)
   dolichyl-diphosphate [cytosol] + H2O [cytosol] + 1.1574e-06 prot_Q86YN1 [extracellular] => dolichyl-phosphate [cytosol] + Pi [cytosol]
   Genes: DOLPP1

158. Dolichyl-Diphosphooligosaccharide:Protein-L-Asparagine Oligopolysaccharidotransferase (Uterus), EC 2.4.1.119
   L-asparagine + 0.1 (Alpha-D-Glucosyl)3-(Alpha-D-Mannosyl)8-Beta-D-Mannosyl-Diacetylchitobiosyldiphosphodolichol, Human Uterine Homolog => (alpha-D-Glucosyl)3-(alpha-D-mannosyl)8-beta-D-mannosyl-diacetylchitobiosyl-L-asparagine (protein) + H+ + 0.1 Dolichol Diphosphate, Human Uterine Homolog  (endoplasmic reticulum)
   Genes: RPN2 and DAD1 and RPN1 and DDOST

159. Dolichyl-Diphosphate Phosphohydrolase, Human (Uterus) (No1)
   H2O [endoplasmic reticulum] + 0.1 Dolichol Diphosphate, Human Uterine Homolog [endoplasmic reticulum] + 1.1574e-06 prot_Q86YN1 [extracellular] => H+ [endoplasmic reticulum] + Pi [endoplasmic reticulum] + 0.1 Dolichyl Phosphate [endoplasmic reticulum]
   Genes: DOLPP1

160. Dolichyl-Phosphate-Glucose-Glycolipid Alpha-Glucosyltransferase (Uterus) (No1)
   H2O [endoplasmic reticulum] + 0.1 Dolichyl Phosphate [endoplasmic reticulum] + 5.0875e-08 prot_Q5BKT4 [extracellular] => Pi [endoplasmic reticulum] + 0.1 Dolichol, Human Uterine Homolog [endoplasmic reticulum]
   Genes: ALG10

161. Dolichol Diffusion, Human (Uterus), EC 3.6.1.43
   0.1 Dolichol, Human Uterine Homolog [endoplasmic reticulum] => 0.1 Dolichol, Human Uterine Homolog [cytosol]

162. Dolichol Kinase, Human (Uterus), EC 2.7.1.108
   CTP + 0.1 Dolichol, Human Uterine Homolog => CDP + H+ + 0.1 Dolichyl Phosphate  (cytosol)

163. Dolichyl-Phosphate-Mannose-Glycolipid Alpha-Mannosyltransferase (Uterus) (No1)
   GDP-mannose [cytosol] + 0.1 Dolichyl Phosphate [cytosol] + 95.7854 prot_Q9BV10 [extracellular] => GDP [cytosol] + 0.1 Dolichyl Phosphate D-Mannose, Human Uterine Homolog [cytosol]
   Genes: ALG12

164. Dolichol-Phosphate Mannose Flippase (Uterus), EC 3.1.4.48
   0.1 Dolichyl Phosphate D-Mannose, Human Uterine Homolog [cytosol] => 0.1 Dolichyl Phosphate D-Mannose, Human Uterine Homolog [endoplasmic reticulum]

165. Dolichol-Phosphate Phosphohydrolase, Human (Uterus), EC 3.1.3.51
   0.1 Dolichyl Phosphate D-Mannose, Human Uterine Homolog + 0.1 (Alpha-D-Mannosyl)4-Beta-D-Mannosyl-Diacetylchitobiosyldiphosphodolichol, Human Uterine Homolog => H+ + 0.1 Dolichyl Phosphate + 0.1 (Alpha-D-Mannosyl)5-Beta-D-Mannosyl-Diacetylchitobiosyldiphosphodolichol, Human Uterine Homolog  (endoplasmic reticulum)

166. Dolichyl-Phosphate D-Mannosyltransferase (Uterus) (No1)
   0.1 Dolichyl Phosphate D-Mannose, Human Uterine Homolog [endoplasmic reticulum] + 0.1 (Alpha-D-Mannosyl)5-Beta-D-Mannosyl-Diacetylchitobiosyldiphosphodolichol, Human Uterine Homolog [endoplasmic reticulum] + 95.7854 prot_O60762 [extracellular] + 95.7854 prot_O94777 [extracellular] + 95.7854 prot_Q9P2X0 [extracellular] => H+ [endoplasmic reticulum] + 0.1 Dolichyl Phosphate [endoplasmic reticulum] + 0.1 (Alpha-D-Mannosyl)6-Beta-D-Mannosyl-Diacetylchitobiosyldiphosphodolichol, Human Uterine Homolog [endoplasmic reticulum]
   Genes: DPM1 and DPM2 and DPM3

167. Dolichyl-Phosphate-Mannose-Glycolipid Alpha-Mannosyltransferase (Uterus) (No1)
   0.1 Dolichyl Phosphate D-Mannose, Human Uterine Homolog [endoplasmic reticulum] + 0.1 (Alpha-D-Mannosyl)6-Beta-D-Mannosyl-Diacetylchitobiosyldiphosphodolichol, Human Uterine Homolog [endoplasmic reticulum] + 5.0875e-08 prot_Q92685 [extracellular] => H+ [endoplasmic reticulum] + 0.1 Dolichyl Phosphate [endoplasmic reticulum] + 0.1 (Alpha-D-Mannosyl)7-Beta-D-Mannosyl-Diacetylchitobiosyldiphosphodolichol, Human Uterine Homolog [endoplasmic reticulum]
   Genes: ALG3

168. Dolichyl-Phosphate-Mannose-Glycolipid Alpha-Mannosyltransferase (Uterus), EC 2.4.1.130
   0.1 Dolichyl Phosphate D-Mannose, Human Uterine Homolog + 0.1 (Alpha-D-Mannosyl)7-Beta-D-Mannosyl-Diacetylchitobiosyldiphosphodolichol, Human Uterine Homolog => H+ + 0.1 Dolichyl Phosphate + 0.1 (Alpha-D-Mannosyl)8-Beta-D-Mannosyl-Diacetylchitobiosyldiphosphodolichol, Human Uterine Homolog  (endoplasmic reticulum)

169. Dolichol Phosphate Flippase (Uterus)
   0.1 Dolichyl Beta-D-Glucosyl Phosphate, Human Uterine Homolog + 0.1 (Alpha-D-Mannosyl)8-Beta-D-Mannosyl-Diacetylchitobiosyldiphosphodolichol, Human Uterine Homolog => H+ + 0.1 Dolichyl Phosphate + 0.1 Alpha-D-Glucosyl-(Alpha-D-Mannosyl)8-Beta-D-Mannosyl-Diacetylchitobiosyldiphosphodolichol, Human Uterine Homolog  (endoplasmic reticulum)

170. Dolichyl-Phosphate-Glucose-Glycolipid Alpha-Glucosyltransferase (Uterus) (No1)
   0.1 Dolichyl Beta-D-Glucosyl Phosphate, Human Uterine Homolog [endoplasmic reticulum] + 0.1 Alpha-D-Glucosyl-(Alpha-D-Mannosyl)8-Beta-D-Mannosyl-Diacetylchitobiosyldiphosphodolichol, Human Uterine Homolog [endoplasmic reticulum] + 5.0875e-08 prot_Q9Y672 [extracellular] => H+ [endoplasmic reticulum] + 0.1 Dolichyl Phosphate [endoplasmic reticulum] + 0.1 (Alpha-D-Glucosyl)2-(Alpha-D-Mannosyl)8-Beta-D-Mannosyl-Diacetylchitobiosyldiphosphodolichol, Human Uterine Homolog [endoplasmic reticulum]
   Genes: ALG6

171. Dolichyl-Phosphate-Glucose-Glycolipid Alpha-Glucosyltransferase (Uterus) (No1)
   0.1 Dolichyl Beta-D-Glucosyl Phosphate, Human Uterine Homolog [endoplasmic reticulum] + 0.1 (Alpha-D-Glucosyl)2-(Alpha-D-Mannosyl)8-Beta-D-Mannosyl-Diacetylchitobiosyldiphosphodolichol, Human Uterine Homolog [endoplasmic reticulum] + 5.0875e-08 prot_Q9BVK2 [extracellular] => H+ [endoplasmic reticulum] + 0.1 Dolichyl Phosphate [endoplasmic reticulum] + 0.1 (Alpha-D-Glucosyl)3-(Alpha-D-Mannosyl)8-Beta-D-Mannosyl-Diacetylchitobiosyldiphosphodolichol, Human Uterine Homolog [endoplasmic reticulum]
   Genes: ALG8

172. UDP-GlcNac:Dolichol-Phosphate GlcNac Phosphotransferase (Uterus) (No1)
   UDP-N-acetylglucosamine [cytosol] + 0.1 Dolichyl Phosphate [cytosol] + 0.00017921 prot_Q9H3H5 [extracellular] => UMP [cytosol] + 0.1 N-Acetyl-D-Glucosaminyldiphosphodolichol, Human Uterine Homolog [cytosol]
   Genes: DPAGT1

173. UDP-GlcNac:N-Acetyl-D-Glucosaminyl Diphosphodolichol N-Acetyl-D-Glucosaminyltransferase (Uterus), EC 2.4.1.141
   UDP-N-acetylglucosamine + 0.1 N-Acetyl-D-Glucosaminyldiphosphodolichol, Human Uterine Homolog => H+ + UDP + 0.1 N,N-Diacetylchitobiosyldiphosphodolichol, Human Uterine Homolog  (cytosol)

174. GDPmannose:Chitobiosyldiphosphodolichol Beta-D-Mannosyltransferase (Uterus) (No1)
   GDP-mannose [cytosol] + 0.1 N,N-Diacetylchitobiosyldiphosphodolichol, Human Uterine Homolog [cytosol] + 95.7854 prot_Q9BT22 [extracellular] => GDP [cytosol] + H+ [cytosol] + 0.1 Beta-D-Mannosyldiacetylchitobiosyldiphosphodolichol, Human Uterine Homolog [cytosol]
   Genes: ALG1

175. Glycolipid 1, 3-Alpha-D-Mannosyltransferase (Uterus) (No1)
   GDP-mannose [cytosol] + 0.1 Beta-D-Mannosyldiacetylchitobiosyldiphosphodolichol, Human Uterine Homolog [cytosol] + 95.7854 prot_Q9H553 [extracellular] => GDP [cytosol] + H+ [cytosol] + 0.1 Alpha-D-Mannosyl-Beta-D-Mannosyl-Diacylchitobiosyldiphosphodolichol, Human Uterine Homolog [cytosol]
   Genes: ALG2

176. Glycolipid 1, 6-Alpha-D-Mannosyltransferase (Uterus), EC 2.4.1.38
   GDP-mannose + 0.1 Alpha-D-Mannosyl-Beta-D-Mannosyl-Diacylchitobiosyldiphosphodolichol, Human Uterine Homolog => GDP + H+ + 0.1 (Alpha-D-Mannosyl)2-Beta-D-Mannosyl-Diacetylchitobiosyldiphosphodolichol, Human Uterine Homolog  (cytosol)

177. Glycolipid 1, 2-Alpha-D-Mannosyltransferase (Uterus), EC 2.4.1.131
   GDP-mannose + 0.1 (Alpha-D-Mannosyl)2-Beta-D-Mannosyl-Diacetylchitobiosyldiphosphodolichol, Human Uterine Homolog => GDP + H+ + 0.1 (Alpha-D-Mannosyl)3-Beta-D-Mannosyl-Diacetylchitodiphosphodolichol, Human Uterine Homolog  (cytosol)

178. Glycolipid 1, 2-Alpha-D-Mannosyltransferase (Uterus), EC 2.4.1.131
   GDP-mannose + 0.1 (Alpha-D-Mannosyl)3-Beta-D-Mannosyl-Diacetylchitodiphosphodolichol, Human Uterine Homolog => GDP + H+ + 0.1 (Alpha-D-Mannosyl)4-Beta-D-Mannosyl-Diacetylchitobiosyldiphosphodolichol, Human Uterine Homolog  (cytosol)

179. Transport of (Alpha-D-Mannosyl)4-Beta-D-Mannosyl-Diacetylchitobiosyldiphosphodolichol Flippase
   (Alpha-D-Mannosyl)4-Beta-D-Mannosyl-Diacetylchitobiosyldiphosphodolichol, Human Uterine Homolog [cytosol] => (Alpha-D-Mannosyl)4-Beta-D-Mannosyl-Diacetylchitobiosyldiphosphodolichol, Human Uterine Homolog [endoplasmic reticulum]

180. UDPglucose:Dolichyl-Phosphate Beta-D-Glucosyltransferase (Uterus) (No1)
   UDP-glucose [cytosol] + 0.1 Dolichyl Phosphate [cytosol] + 3.858e-06 prot_Q9Y673 [extracellular] => UDP [cytosol] + 0.1 Dolichyl Beta-D-Glucosyl Phosphate, Human Uterine Homolog [cytosol]
   Genes: ALG5

181. Dolichyl Beta-D-Glucosyl Phosphate Flippase (Uterus)
   0.1 Dolichyl Beta-D-Glucosyl Phosphate, Human Uterine Homolog [cytosol] => 0.1 Dolichyl Beta-D-Glucosyl Phosphate, Human Uterine Homolog [endoplasmic reticulum]

182. Dolichol Diffusion, Human (Uterus) (reversible), EC 3.6.1.43
   0.1 Dolichol, Human Uterine Homolog [cytosol] => 0.1 Dolichol, Human Uterine Homolog [endoplasmic reticulum]

183. (arm)
   PPi + trans,trans,cis-geranyl-geranyl-pp => pmet_HMR_1532  (cytosol)
   Genes: GGPS1 or FDPS

184. (No1)
   pmet_HMR_1532 [cytosol] + 2.8935e-08 prot_O95749 [extracellular] => dimethylallyl-PP [cytosol] + farnesyl-PP [cytosol]
   Genes: GGPS1

185. (reversible) (arm)
   dimethylallyl-PP + farnesyl-PP => pmet_HMR_1532_REV  (cytosol)
   Genes: GGPS1 or FDPS

186. (reversible) (No1)
   2.8935e-08 prot_O95749 [extracellular] + pmet_HMR_1532_REV [cytosol] => PPi [cytosol] + trans,trans,cis-geranyl-geranyl-pp [cytosol]
   Genes: GGPS1

187. (No1)
   isopentenyl-pPP [cytosol] + 17.6 trans,trans,cis-geranyl-geranyl-pp [cytosol] + 2.8935e-08 prot_Q86SQ9 [extracellular] => 0.1 dehydrodolichol-diphosphate [cytosol] + 17.6 PPi [cytosol]
   Genes: DHDDS

188. (reversible) (No2)
   0.00024428 prot_P14324 [extracellular] + pmet_HMR_1532_REV [cytosol] => PPi [cytosol] + trans,trans,cis-geranyl-geranyl-pp [cytosol]
   Genes: FDPS

189. (No2)
   pmet_HMR_1532 [cytosol] + 0.00024428 prot_P14324 [extracellular] => dimethylallyl-PP [cytosol] + farnesyl-PP [cytosol]
   Genes: FDPS